Fatty acid degradation in Corynebacterium diphtheriae (strain HC02)
Subsystem of Path2Models BMID000000141571, a genome-scale metabolic model of Corynebacterium diphtheriae (strain HC02). It holds 10 reactions and 17 genes.
The model assigns no subsystems; reactions are grouped by the KEGG pathway of their KEGG reaction, so a group may be only a fragment of its pathway. Arrows are two-way because the pipeline did not curate directions.

reaction | equation | compartment | EC | gene rule | PMID
MNXR1863_i: (S)-3-Hydroxybutanoyl-CoA hydro-lyase | H2O + crotonoyl-CoA(4-) <=> (S)-3-hydroxybutanoyl-CoA(4-) | intracellular | 4.2.1.-, 4.2.1.116, 4.2.1.17, 4.2.1.55 | CDHC02_0727 or MetaCyc_GI5N_747_MONOMER or MetaCyc_GI5N_819_MONOMER | -
MNXR1866_i: (S)-Hydroxyhexanoyl-CoA hydro-lyase | H2O + trans-hex-2-enoyl-CoA <=> (S)-3-hydroxyhexanoyl-CoA | intracellular | 4.2.1.-, 4.2.1.17, 4.2.1.74 | CDHC02_0727 | -
MNXR1867_i: (S)-Hydroxyoctanoyl-CoA hydro-lyase | H2O + trans-oct-2-enoyl-CoA <=> (S)-3-hydroxyoctanoyl-CoA | intracellular | 4.2.1.17, 4.2.1.74 | CDHC02_0727 | -
MNXR1868_i: (S)-Hydroxydecanoyl-CoA hydro-lyase | H2O + trans-dec-2-enoyl-CoA <=> (S)-3-hydroxydecanoyl-CoA | intracellular | 4.2.1.17, 4.2.1.74 | CDHC02_0727 or MetaCyc_GI5N_747_MONOMER or MetaCyc_GI5N_819_MONOMER | -
MNXR1869_i: (S)-3-Hydroxydodecanoyl-CoA hydro-lyase | H2O + trans-dodec-2-enoyl-CoA(4-) <=> (S)-3-hydroxylauroyl-CoA | intracellular | 4.2.1.17, 4.2.1.74 | CDHC02_0727 | -
MNXR1870_i: (S)-3-Hydroxytetradecanoyl-CoA hydro-lyase | H2O + trans-tetradec-2-enoyl-CoA <=> (S)-3-hydroxytetradecanoyl-CoA | intracellular | 4.2.1.17, 4.2.1.74 | CDHC02_0727 | -
MNXR1871_i: (S)-3-Hydroxyhexadecanoyl-CoA hydro-lyase | H2O + (E)-hexadec-2-enoyl-CoA <=> (S)-3-hydroxypalmitoyl-CoA | intracellular | 4.2.1.17, 4.2.1.74 | CDHC02_0727 | -
MNXR2003_i: Palmitate:CoA ligase (AMP-forming) | diphosphate(3-) + AMP + palmitoyl-CoA <=> palmitate + CoA + ATP | intracellular | 6.2.1.12, 6.2.1.3 | CDHC02_0336 or CDHC02_0337 or CDHC02_1595 or MetaCyc_GI5N_323_MONOMER or MetaCyc_GI5N_348_MONOMER or MetaCyc_GI5N_349_MONOMER or MetaCyc_GI5N_969_MONOMER or MetaCyc_GI5N_1635_MONOMER or MetaCyc_GI5N_2133_MONOMER | -
MNXR5765_i: primary_alcohol:NAD+ oxidoreductase | H(+) + NADH(2-) + aldehyde <=> NAD(+) + a primary alcohol | intracellular | 1.1.1.1, 1.1.1.71 | CDHC02_2010 or MetaCyc_GI5N_2065_MONOMER or MetaCyc_GI5N_2088_MONOMER | -
MNXR5569_i: Aldehyde:NAD+ oxidoreductase | H2O + aldehyde + NAD(+) <=> 2 H(+) + NADH(2-) + fatty acid anion | intracellular | 1.2.1.3, 1.2.1.5 | MetaCyc_GI5N_2066_MONOMER or MetaCyc_GI5N_2258_MONOMER | -